Vitamin B2 metabolism in Escherichia coli TW10598
Subsystem of AGORA2 Escherichia coli TW10598, a genome-scale metabolic model of Escherichia coli TW10598, version 2.01. It holds 14 reactions and 13 genes.

reaction | equation | compartment | EC | gene rule | PMID
3,4-Dihydroxy-2-butanone-4-phosphate synthase | D-ribulose 5-phosphate(2-) => 3,4-dihydroxy-2-butanone 4-phosphate + Formate + proton | cytosol | 4.1.99.12 | 913091.3.2942_6.peg | -
riboflavin synthase | 4-(1-D-Ribitylamino)-5-aminouracil + 3,4-dihydroxy-2-butanone 4-phosphate => 6,7-Dimethyl-8-(1-D-ribityl)lumazine + 2 Water + hydrogenphosphate | cytosol | 2.5.1.9 | 913091.3.2673_8.peg | -
riboflavin synthase | 2 6,7-Dimethyl-8-(1-D-ribityl)lumazine => 4-(1-D-Ribitylamino)-5-aminouracil + Riboflavin | cytosol | 2.5.1.9 | 913091.3.1611_10.peg | -
Riboflavin Kinase | ATP + Riboflavin => ADP + FMN + proton | cytosol | 2.7.1.26 | 913091.3.1269_19_17.peg | -
FMN Adenylyltransferase | ATP + FMN + proton => Flavin adenine dinucleotide oxidized + Diphosphate | cytosol | 2.7.7.2 | 913091.3.1269_19_17.peg | -
FMN reductase | FMN + proton + Nicotinamide adenine dinucleotide - reduced => Reduced FMN + Nicotinamide adenine dinucleotide | cytosol | 1.5.1.29 | TW10598_RS07325 | -
diaminohydroxyphosphoribosylaminopryrimidine deaminase (25drapp) | 2,5-Diamino-6-(ribosylamino)-4-(3H)-pyrimidinone 5-phosphate + Water + proton => 5-Amino-6-(5-phosphoribosylamino)uracil + Ammonium | cytosol | 3.5.4.26 | 913091.3.2674_2_5.peg | -
5-amino-6-(5-phosphoribosylamino)uracil reductase | 5-Amino-6-(5-phosphoribosylamino)uracil + proton + Nicotinamide adenine dinucleotide phosphate - reduced => 5-Amino-6-(5-phosphoribitylamino)uracil + Nicotinamide adenine dinucleotide phosphate | cytosol | 1.1.1.193 | 913091.3.2674_2_5.peg | -
pyrimidine phosphatase | 5-Amino-6-(5-phosphoribitylamino)uracil + Water => 4-(1-D-Ribitylamino)-5-aminouracil + hydrogenphosphate | cytosol | 3.1.3.- | - | -
Ferroxidase | 4 Fe2+ + 4 proton + O2 => 4 Fe3+ + 2 Water | cytosol | 1.16.3.1 | TW10598_RS06385 | -
GTP cyclohydrolase II | GTP + 3 Water => 2,5-Diamino-6-hydroxy-4-(5-phosphoribosylamino)-pyrimidine + Formate + 2 proton + Diphosphate | cytosol | 3.5.4.25 | 913091.3.722.peg | -
diaminohydroxyphosphoribosylaminopyrimidine deaminase | 2,5-Diamino-6-hydroxy-4-(5-phosphoribosylamino)-pyrimidine + Water + proton => 5-Amino-6-(5-phosphoribosylamino)uracil + Ammonium | cytosol | 3.5.4.26 | TW10598_RS04065 and TW10598_RS04065 | -
GTP diphosphokinase | ATP + GTP => AMP + Guanosine 3-diphosphate 5-triphosphate + proton | cytosol | 2.7.6.5 | TW10598_RS17750 or TW10598_RS22735 | -
5-Nucleotidase (dTMP) | Water + NMN => hydrogenphosphate + N-Ribosylnicotinamide | cytosol | 3.1.3.35, 3.1.3.5, 3.1.3.89 | TW10598_RS04425 or TW10598_RS25160 | -

Genes: 913091.3.2674_2_5.peg, 913091.3.2942_6.peg, TW10598_RS04065, TW10598_RS06385, 913091.3.1269_19_17.peg, TW10598_RS07325, 913091.3.722.peg, TW10598_RS17750, TW10598_RS22735, TW10598_RS04425, TW10598_RS25160, 913091.3.2673_8.peg, 913091.3.1611_10.peg